Pathway: Cobalamin transport and metabolism - Burkholderia mallei BMQ
KEGG pathway bmaq04980
Organism: Burkholderia mallei BMQ (Prokaryotes > Bacteria > Betaproteobacteria > Burkholderia)
The steps and any description are KEGG's general ones. This genome's genes are matched to them by orthology.
Class: Organismal Systems > Digestive system

Interactions and regulation (reference wiring, genes placed by orthology)
* Key: -> activation, -| inhibition, => induced expression, =| repressed expression, --- binding, -+- dissociation, ..> indirect effect, -/- lost interaction, ... state change.
* DM76_1347 [MMAB] -> Cob(II)alamin (binding/association)

Genes
* DM76_1347: cob(I)alamin adenosyltransferase, putative [K00798; EC 2.5.1.17]
* metH (DM76_738): methionine synthase [K00548; EC 2.1.1.13]
* DM76_739: homocysteine S-methyltransferase family protein [K00548; EC 2.1.1.13]
